One subsystem of 1262911.0 (lanl/friendlyNets), a genome-scale metabolic model of Oscillibacter sp. CAG:241: 5 reactions and 2 genes.
The model file names no subsystems; reactions are grouped by the subsystem or pathway that their identifiers have in BiGG, VMH, KEGG or MetaCyc, so a group may be only a fragment of its pathway.

1. ATP:pantothenate 4'-phosphotransferase, EC 2.7.1.33
   PAN + ATP => 4-phosphopantothenate + ADP + H+  (cytosol)
   Genes: CDB26797.1

2. ATP:pantothenate 4'-phosphotransferase, EC 2.7.1.33
   N-Pantothenoylcysteine + ATP => (R)-4'-Phosphopantothenoyl-L-cysteine + ADP + H+  (cytosol)
   Genes: CDB26797.1

3. ATP:pantothenate 4'-phosphotransferase, EC 2.7.1.33, 2.7.1.34
   Pantetheine + ATP => ADP + H+ + Phosphopantetheine  (cytosol)
   Genes: CDB26797.1

4. ATP:pantetheine-4'-phosphate adenylyltransferase, EC 2.7.7.3
   Phosphopantetheine + ATP => PPi + Dephospho-CoA  (cytosol)
   Genes: CDB27409.1

5. CoA:apo-[acyl-carrier-protein] pantetheinephosphotransferase, EC 2.7.8.-, 2.7.8.7
   CoA + apo-ACP => Adenosine 3-5-bisphosphate + ACP  (cytosol)

Subsystem: Pantothenate and CoA biosynthesis